A KEGG organism pathway
Organism: Xylella fastidiosa Hib4 (Prokaryotes > Bacteria > other Gammaproteobacteria > Xylella)
Genes are placed on KEGG's reference pathway by orthology. The organism may not use every step.

## Reactions
L-Aspartate => 4-Phospho-L-aspartate. ATP + L-Aspartate <=> ADP + 4-Phospho-L-aspartate (R00480, EC 2.7.2.4). Catalysed by bifunctional aspartokinase / homoserine dehydrogenase 1: thrA (XFHB_08580); bifunctional diaminopimelate decarboxylase / aspartate kinase: XFHB_09990.
Sulfate => Adenylyl sulfate. ATP + Sulfate <=> Diphosphate + Adenylyl sulfate (R00529, EC 2.7.7.4). Catalysed by bifunctional enzyme CysN/CysC: cysN (XFHB_04360); sulfate adenylyltransferase subunit 2: cysD (XFHB_04355).
Pyruvate + L-Aspartate 4-semialdehyde => (2S,4S)-4-Hydroxy-2,3,4,5-tetrahydrodipicolinate. L-Aspartate 4-semialdehyde + Pyruvate <=> (2S,4S)-4-Hydroxy-2,3,4,5-tetrahydrodipicolinate + H2O (R10147, EC 4.3.3.7). Catalysed by 4-hydroxy-tetrahydrodipicolinate synthase: XFHB_10600.
(2S,4S)-4-Hydroxy-2,3,4,5-tetrahydrodipicolinate => 2,3,4,5-Tetrahydrodipicolinate. 2,3,4,5-Tetrahydrodipicolinate + NAD+ + H2O <=> (2S,4S)-4-Hydroxy-2,3,4,5-tetrahydrodipicolinate + NADH + H+ (R04198, EC 1.17.1.8). Catalysed by 4-hydroxy-tetrahydrodipicolinate reductase: XFHB_10045.
(2S,4S)-4-Hydroxy-2,3,4,5-tetrahydrodipicolinate => 2,3,4,5-Tetrahydrodipicolinate. 2,3,4,5-Tetrahydrodipicolinate + NADP+ + H2O <=> (2S,4S)-4-Hydroxy-2,3,4,5-tetrahydrodipicolinate + NADPH + H+ (R04199, EC 1.17.1.8). Catalysed by 4-hydroxy-tetrahydrodipicolinate reductase: XFHB_10045.

## Other genes on the map
XFHB_08925: aspartate-semialdehyde dehydrogenase [K00133; EC 1.2.1.11]

Name of this pathway: Monobactam biosynthesis - Xylella fastidiosa Hib4
KEGG pathway xfh00261
Class: Metabolism > Biosynthesis of other secondary metabolites

Monobactams are beta-lactam antibiotics containing a monocyclic beta-lactam nucleus, which is structurally different from penicillin and cephalosporin core structures with another fused ring. This diagram shows biosynthesis of nocardicin A, a naturally occurring monobactam, via the pentapeptide formed by condensation of L-4-hydroxyphenylglycine (L-pHPG), L-arginine and L-serine. Other naturally occurring monobactams are also shown but the biosynthetic pathway is not yet fully characterized. Sulfazecin and other 3-aminomonobactamic acid derivatives are derived from serine or threonine, and tabtoxinine-beta-lactam is a phytotoxin. Aztreonam, a synthetic monobactam originally isolated as SQ 26,180 from Chromobacterium violaceum, is the first clinically used monobactam.
